new_model_v2 (LewisLabUCSD/celegans_reconciliation): Glycerophospholipid metabolism
Organism: an organism or community that the file does not name
36 reactions and 55 genes.

- Nicotinamide adenine dinucleotide - reduced + H+ + Dihydroxyacetone phosphate ⇌ Nicotinamide adenine dinucleotide + Glycerol 3-phosphate in the mitochondrion. sn-Glycerol-3-phosphate:NAD+ 2-oxidoreductase, encoded by K11H3.1.
- H+ + Phosphatidylserine → CO2 + Phosphatidylethanolamine in the mitochondrion. Phsophatidyl-L-serine carboxy-lyase, encoded by B0361.5.
- R total 2 coenzyme A + 1-Acyl-sn-glycero-3-phosphoserine ⇌ Coenzyme A + Phosphatidylserine in the cytosol. acyl-CoA:1-acyl-sn-glycero-3-phosphoserine O-acyltransferase, encoded by R155.1 or C54G7.2 or C08F8.4 or ZK550.1.
- L-Serine + Phosphatidylcholine ⇌ Choline + Phosphatidylserine in the cytosol. phosphatidylserine synthase 1, encoded by ZC506.3.
- Acetyl-CoA + Choline ⇌ Coenzyme A + Acetylcholine in the cytosol. Acetyl-CoA:choline O-acetyltransferase, encoded by ZC416.8.
- H2O + Acetylcholine → H+ + Acetate + Choline in the cytosol. Acetylcholine aectylhydrolase, encoded by W09B12.1 or Y44E3A.2 or Y48B6A.7.
- H2O + 1-alkyl-2-acetyl-sn-glycero-3-phosphocholine ⇌ H+ + Acetate + 1-Alkyl-2-lyso-sn-glycero-3-phosphocholine in the cytosol. 2-acetyl-1-alkylglycerophosphocholine esterase (EC 3.1.1.47), encoded by (C52B9.7) or (W03G9.6). proteins: MONOMER909-790, W03G9.6
- ATP + Choline → ADP + H+ + Choline phosphate in the cytosol. ATP:choline phosphotransferase, encoded by (C28D4.2 or C52B9.1 or B0285.8 or B0285.9 or B0285.10) or F22F7.5.
- H+ + Choline phosphate + CTP ⇌ Diphosphate + CDPcholine in the cytosol. CTP:choline-phosphate cytidylyltransferase, encoded by F28A10.10 or F08C6.2.
- CDPcholine + diacylglycerol (phospholipids) ⇌ H+ + Phosphatidylcholine + CMP in the cytosol. CDP-choline:1,2-diacyl-sn-glycerol cholinephosphotransferase, encoded by Y49A3A.1.
- H2O + Phosphatidylcholine → H+ + Phosphatidic acid (phospholipids) + Choline in the cytosol. Phosphatidylcholine phosphatidohydrolase, encoded by C04G6.3 or (F09G2.8 or T05C3.6 or Y51A2D.13).
- H2O + Phosphatidylethanolamine ⇌ H+ + Phosphatidic acid (phospholipids) + Ethanolamine in the cytosol. Phosphatidylethanolamine phosphatidohydrolase, encoded by C04G6.3 or (F09G2.8 or T05C3.6 or Y51A2D.13).
- ATP + Ethanolamine → ADP + H+ + Ethanolamine phosphate in the cytosol. ATP:ethanolamine O-phosphotransferase, encoded by T27A10.3 or (C28D4.2 or C52B9.1 or B0285.8 or B0285.9 or B0285.10).
- H+ + CTP + Ethanolamine phosphate ⇌ Diphosphate + CDPethanolamine in the cytosol. CTP:ethanolamine-phosphate cytidylyltransferase, encoded by C39D10.3 or Y37E3.11.
- diacylglycerol (phospholipids) + CDPethanolamine ⇌ H+ + CMP + Phosphatidylethanolamine in the cytosol. CDPethanolamine:1,2-diacylglycerol ethanolaminephosphotransferase, encoded by F54D7.2 or Y49A3A.1.
- H2O + Phosphatidylethanolamine → H+ + R total 2 position + 1-Acyl-sn-glycero-3-phosphoethanolamine;2-Acyl-sn-glycero-3-phosphoethanolamine in the cytosol. Phosphatidylethanolamine 2-acylhydrolase, encoded by F47A4.5 or W07A8.2.
- H2O + 1-Acyl-sn-glycero-3-phosphoethanolamine;2-Acyl-sn-glycero-3-phosphoethanolamine → H+ + R total + sn-Glycero-3-phosphoethanolamine in the cytosol. 1-Acyl-sn-glycero-3-phosphoethanolamine aldehydohydrolase, encoded by (ZK370.4 or C27A7.5) or (C27A7.5 or K04G2.5).
- H2O + sn-Glycero-3-phosphoethanolamine → H+ + Glycerol 3-phosphate + Ethanolamine in the cytosol. sn-Glycero-3-phosphoethanolamine glycerophosphohydrolase, encoded by T12B3.3 or T22G5.1 or ZC155.4.
- H+ + Dihydroxyacetone phosphate + Nicotinamide adenine dinucleotide - reduced ⇌ Nicotinamide adenine dinucleotide + Glycerol 3-phosphate in the cytosol. sn-Glycerol-3-phosphate:NAD+ 2-oxidoreductase, encoded by F47G4.3.
- Glycerol 3-phosphate + CDP diacylglycerol ⇌ H+ + CMP + phosphatidyl glycerol phosphate in the cytosol. CDP-diacylglycerol:sn-glycerol-3-phosphate 3-phosphatidyltransferase, encoded by Y48G1C.4.
- H2O + phosphatidyl glycerol phosphate → Phosphate + phosphatidylglycerol in the cytosol. Phosphatidylglycerophosphate phosphohydrolase, encoded by ND.
- CDP diacylglycerol + phosphatidylglycerol ⇌ H+ + CMP + Cardiolipin in the cytosol. CDP-diacylglycerol:phosphatidylglycerol 3-phosphatidyltransferase, encoded by F23H11.9.
- R total 2 coenzyme A + 1-Acyl-sn-glycero-3-phosphoglycerol ⇌ Coenzyme A + phosphatidylglycerol in the cytosol. K13510   lysophosphatidylcholine acyltransferase / lyso-PAF acetyltransferase [EC:2.3.1.23 2.3.1.67]; K13512   lysophospholipid acyltransferase [EC:2.3.1.23 2.3.1.-]; K13513   lysocardiolipin and lysophospholipid acyltransferase [EC:2.3.1.- 2.3.1.51]; K13514   lysophosphatidylglycerol acyltransferase 1 [EC:2.3.1.-]; K13519   lysophospholipid acyltransferase [EC:2.3.1.51 2.3.1.23 2.3.1.-], encoded by T05H4.1 or ZK40.1 or F55A11.5 or F59F4.44 or F08G5.2.
- Ubiquinone [mitochondrion] + Glycerol 3-phosphate [cytosol] → Dihydroxyacetone phosphate [cytosol] + Ubiquinol [mitochondrion]. sn-glycerol 3-phosphate:quinone oxidoreductase, encoded by T25G3.4 or Y50E8A.6.
- Dihydroxyacetone phosphate + R total Coenzyme A → Coenzyme A + 1-Acyl-glycerone 3-phosphate in the cytosol. Acyl-CoA:glycerone-phosphate O-acyltransferase, encoded by Y46G5A.21.
- R total 2 coenzyme A + 1-Acyl-sn-glycero-3-phosphoethanolamine;2-Acyl-sn-glycero-3-phosphoethanolamine ⇌ Coenzyme A + Phosphatidylethanolamine in the cytosol. Acyl-CoA:1-acyl-sn-glycero-3-phosphoethanolamine O-acyltransferase, encoded by R155.1 or (C54G7.2 or C08F8.4 or ZK550.1).
- S-Adenosyl-L-methionine + Ethanolamine phosphate → H+ + S-Adenosyl-L-homocysteine + N-Methylethanolamine phosphate in the cytosol. S-Adenosyl-L-methionine:ethanolamine-phosphate N-methyltransferase, encoded by ZK622.3.
- 2 S-Adenosyl-L-methionine + N-Methylethanolamine phosphate → 2 H+ + 2 S-Adenosyl-L-homocysteine + Choline phosphate in the cytosol. S-Adenosyl-L-methionine:methylethanolamine-phosphate N-methyltransferase, encoded by F54D11.1.
- H2O + Ethanolamine phosphate → Phosphate + Acetaldehyde + Ammonium in the cytosol. ethanolamine-phosphate phosphate-lyase (deaminating) (acetaldehyde-forming), encoded by T01B11.2.
- H+ + Phosphatidic acid (phospholipids) + CTP ⇌ Diphosphate + CDP diacylglycerol in the cytosol. CTP:phosphatidate cytidyltransferase, encoded by C33H5.18.
- H2O + Phosphatidylcholine → H+ + R total 2 position + Lysophosphatidylcholine in the cytosol. Phosphatidylcholine 2-acylhydrolase, encoded by F47A4.5 or W07A8.2.
- R total 2 coenzyme A + Lysophosphatidylcholine ⇌ Coenzyme A + Phosphatidylcholine in the cytosol. Acyl-CoA:1-acyl-sn-glycero-3-phosphocholine O-acyltransferase, encoded by R155.1.
- H2O + Lysophosphatidylcholine → H+ + R total + sn-Glycero-3-phosphocholine in the cytosol. 1-Acyl-sn-glycero-3-phosphocholine acylhydrolase, encoded by (ZK370.4 or C27A7.5 or M05B5.4) or (C27A7.5 or K04G2.5).
- H2O + sn-Glycero-3-phosphocholine → H+ + Glycerol 3-phosphate + Choline in the cytosol. sn-Glycero-3-phosphocholine glycerophosphohydrolase, encoded by T12B3.3 or T22G5.1 or ZC155.4.
- H+ + Phosphatidylserine → CO2 + Phosphatidylethanolamine in the cytosol. Phsophatidyl-L-serine carboxy-lyase, encoded by B0361.5.
- H2O + 1-alkyl-2-acetyl-sn-glycero-3-phosphocholine ⇌ H+ + Acetate + 1-Alkyl-2-lyso-sn-glycero-3-phosphocholine in the nucleus. 2-acetyl-1-alkylglycerophosphocholine esterase (EC 3.1.1.47), encoded by (C52B9.7) or (W03G9.6). proteins: MONOMER909-790, W03G9.6